One subsystem of Model Exported from COBRA Toolbox (emilpaulitz/PCM), a genome-scale metabolic model of an organism or community that the file does not name: 4 reactions.

1. L-serine hydro-lyase (adding homocysteine; L-cystathionine-forming), EC 4.2.1.22
   Homocysteine + Serine + 0.44804 prot_standard -> H2O, water + Cystathionine  (chloroplast)
   Note: Evidence and GPR from Uniprot or BRENDA

2. L-serine hydro-lyase (adding homocysteine; L-cystathionine-forming) (reversible), EC 4.2.1.22
   H2O, water + Cystathionine + 0.44804 prot_standard -> Homocysteine + Serine  (chloroplast)
   Note: Evidence and GPR from Uniprot or BRENDA

3. O-succinyl-L-homoserine succinate-lyase (adding cysteine) (reversible), EC 2.5.1.48
   Succinate + Cystathionine + 0.44804 prot_standard -> Cysteine + O-Succinyl-L-homoserine  (chloroplast)
   Note: Imported from aragem model, gpr from Uniprot

4. O-succinyl-L-homoserine succinate-lyase (adding cysteine), EC 2.5.1.48
   Cysteine + O-Succinyl-L-homoserine + 0.44804 prot_standard -> Succinate + Cystathionine  (chloroplast)
   Note: Imported from aragem model, gpr from Uniprot

Subsystem: MetaCyc:homocysteine and cysteine interconversion